Transport in an organism or community that the file does not name
Subsystem of gimme_rna_output (diCenzo-GC/Tn-Core), a genome-scale metabolic model of an organism or community that the file does not name. It holds 39 reactions and 134 genes.
The model file names no subsystems; reactions are grouped by the subsystem or pathway that their identifiers have in BiGG, VMH, KEGG or MetaCyc, so a group may be only a fragment of its pathway.

1. magnesium transport in/out via permease (no H+) (rxn05616_c0), EC 1.A.35.-.-
   Mg [cytosol] <=> Mg [extracellular space]
   Genes: (smc00874 or smc00399) or smc01261
   Note: PROTEIN_ASSOCIATION:((corA2 or corA1) or smc01261);PROTEIN_CLASS:TC-1.A.35

2. NAD(P) transhydrogenase (rxn10125_c0), EC 1.6.1.1
   NADH [cytosol] + NADP [cytosol] + 2 H+ [extracellular space] <=> 2 H+ [cytosol] + NAD [cytosol] + NADPH [cytosol]
   Genes: (smc03938 and (smc03950 or smc03939)) or smc00300
   Note: PROTEIN_ASSOCIATION:((pntB and (pntAa or pntAb)) or smc00300);PROTEIN_CLASS:1.6.1.1

3. Orthophosphate-ABC transport (rxn05145_c0), EC 3.6.3.27, 3.A.1.7.-, 7.3.2.1
   ATP [cytosol] + H2O [cytosol] + Phosphate [extracellular space] <=> H+ [cytosol] + ADP [cytosol] + 2 Phosphate [cytosol]
   Genes: smc02142 and (smc02144 or smc02145) and smc02143 and smc02146
   Note: PROTEIN_ASSOCIATION:(pstB and (pstC or smc02145) and pstA and smc02146);PROTEIN_CLASS:TC-3.A.1.7

4. cytochrome oxidase bd (menaquinol-8: 2 protons) (rxn10806_c0)
   2 H+ [cytosol] + 0.5 O2 [cytosol] + Menaquinol 8 [cytosol] => H2O [cytosol] + Menaquinone 8 [cytosol] + 2 H+ [extracellular space]
   Genes: smb22024 or smb21487 or smb21489 or smb21488 or smc00188 or smc02463 or smc00187
   Note: PROTEIN_ASSOCIATION:(cyoD or cyoA or cyoC or cyoB or fbcB or sdhC or fbcF)

5. Sulfate-ABC transport (rxn05153_c0), EC 3.6.3.25
   ATP [cytosol] + H2O [cytosol] + Sulfate [extracellular space] => H+ [cytosol] + ADP [cytosol] + Phosphate [cytosol] + Sulfate [cytosol]
   Genes: smb21132 and (smb21130 or sma2067) and (sma2069 or smb21133) and smb21131
   Note: PROTEIN_ASSOCIATION:(smb21132 and (smb21130 or cysA1) and (cysP1 or smb21133) and smb21131)

6. NADH dehydrogenase (ubiquinone-8 & 3.5 protons) (rxn10122_c0), EC 1.6.5.3
   4.5 H+ [cytosol] + NADH [cytosol] + Ubiquinone-8 [cytosol] <=> NAD [cytosol] + 3.5 H+ [extracellular space] + Ubiquinol-8 [cytosol]
   Genes: (smc01924 or sma1544) and (smc01925 or sma1538 or sma1541) and (smc01923 or sma1545) and (sma1535 or smc01927) and (smc01917 or sma1526 or smc01919) and (sma1516 or smc01921) and (smc01913 or sma1532) and (smc01922 or sma1519) and (sma1536 or smc01926) and (sma1525 or smc01918) and (smc01920 or sma1523) and (smc01914 or sma1531) and (sma1533 or smc01912) and (smc01915 or sma1529)
   Note: PROTEIN_ASSOCIATION:((nuoK1 or nuoK2) and (nuoL or sma1538 or sma1541) and (nuoJ or nuoJ2) and (nuoN2 or nuoN) and (nuoE1 or nuoE2 or smc01919) and (nuoH2 or nuoH) and (nuoB1 or nuoB2) and (nuoI or nuoI2) and (nuoM2 or nuoM) and (nuoF2 or nuoF1) and (nuoG1 or nuoG2) and (nuoC1 or nuoC2) and (nuoA2 or nuoA1) and (nuoD1 or nuoD2));PROTEIN_CLASS:1.6.5.3

7. cytochrome oxidase bo3 (ubiquinol-8: 2.5 protons) (rxn10113_c0)
   2.5 H+ [cytosol] + 0.5 O2 [cytosol] + Ubiquinol-8 [cytosol] => H2O [cytosol] + 2.5 H+ [extracellular space] + Ubiquinone-8 [cytosol]
   Genes: smb21488 or smb22024 or unknown genes and smc00187 and smc00188 and unknown gene) or smb21487 or unknown genes and smc02463) or smb21489
   Note: PROTEIN_ASSOCIATION:(cyoB or cyoD or (Unknown and Unknown and Unknown and Unknown and Unknown and Unknown and Unknown and fbcF and fbcB and Unknown) or cyoA or (Unknown and Unknown and Unknown and Unknown and sdhC) or cyoC)

8. cytochrome-c oxidase (H+/e- = 2) (rxn10043_c0), EC 1.9.3.1
   6 H+ [cytosol] + 0.5 O2 [cytosol] + 2 Cytochrome c2+ [cytosol] <=> H2O [cytosol] + 4 H+ [extracellular space] + 2 Cytochrome c3+ [cytosol]
   Genes: (smb21370 or smc00013) and smc03941 and (smc00010 or smb21370) and (smc00009 or smb20174 or smb21368)
   Note: PROTEIN_ASSOCIATION:((smb21370 or ctaE) and smc03941 and (ctaD or smb21370) and (ctaC or smb20174 or smb21368));PROTEIN_CLASS:1.9.3.1,

9. L-Aspartate-ABC transport (rxn05152_c0), EC 3.6.3.21
   ATP [cytosol] + H2O [cytosol] + L-Aspartate [extracellular space] => H+ [cytosol] + ADP [cytosol] + Phosphate [cytosol] + L-Aspartate [cytosol]
   Genes: smc02121 and smc02119 and smc02118 and smc02120
   Note: PROTEIN_ASSOCIATION:(aapP and aapQ and aapJ and aapM) Closed in the default model.

10. L-Proline-ABC transport (rxn05165_c0), EC 3.6.3.22
   ATP [cytosol] + H2O [cytosol] + L-Proline [extracellular space] => H+ [cytosol] + ADP [cytosol] + Phosphate [cytosol] + L-Proline [cytosol]
   Genes: (smc04439 or sma1466 or smb21146) or (sma1729 or smc04311 or smb21572 or smb20410)
   Note: PROTEIN_ASSOCIATION:((smc04439 or sma1466 or smb21146) or (proX or smc04311 or smb21572 or smb20410))

11. PIt8 (rxn05313_c0), EC 2.A.58.-.-
   Phosphate [extracellular space] + 3 Na+ [extracellular space] <=> Phosphate [cytosol] + 3 Na+ [cytosol]
   Genes: smb20153 or smc00233 or smb21536
   Note: PROTEIN_ASSOCIATION:(smb20153 or smc00233 or smb21536);PROTEIN_CLASS:TC-2.A.58

12. D-Glucose-ABC transport (rxn05147_c0), EC 7.5.2.-
   ATP [cytosol] + H2O [cytosol] + D-Glucose [extracellular space] => H+ [cytosol] + ADP [cytosol] + Phosphate [cytosol] + D-Glucose [cytosol]
   Genes: (smb20155 and smb20156 and smb20157 and smb20158) or (smc02471 and smc02472 and smc02473 and smc02474) or (smb20231 and smb20232 and smb20233 and smb20235)
   Note: PROTEIN_ASSOCIATION:((smb20155 and smb20156 and smb20157 and smb20158) or (smc02471 and smc02472 and smc02473 and smc02474) or (smb20231 and smb20232 and smb20233 and smb20235))

13. Ammonia transport via diffusion (rxn05466_c0)
   NH3 [extracellular space] <=> NH3 [cytosol]
   Genes: smc03807
   Note: PROTEIN_ASSOCIATION:amtB

14. iron (II) transport via ABC system (rxn05555_c0)
   ATP [cytosol] + H2O [cytosol] + Fe2+ [extracellular space] => H+ [cytosol] + ADP [cytosol] + Phosphate [cytosol] + Fe2+ [cytosol]
   Genes: unknown gene
   Note: PROTEIN_ASSOCIATION:Unknown

15. Biotin ABC transporter (rxn05223_c0)
   ATP [cytosol] + H2O [cytosol] + BIOT [extracellular space] => H+ [cytosol] + ADP [cytosol] + Phosphate [cytosol] + BIOT [cytosol]
   Genes: smc00964
   Note: PROTEIN_ASSOCIATION:smc00964

16. manganese transport in via proton symport (rxn05618_c0), EC 2.A.55.-.-
   H+ [extracellular space] + Mn2+ [extracellular space] => H+ [cytosol] + Mn2+ [cytosol]
   Genes: sma1115
   Note: PROTEIN_ASSOCIATION:sma1115;PROTEIN_CLASS:2.A.55

17. calcium transport in/out via proton antiporter (rxn05514_c0), EC 2.A.19.-.-
   H+ [extracellular space] + Ca2+ [cytosol] <=> H+ [cytosol] + Ca2+ [extracellular space]
   Genes: smc02224
   Note: PROTEIN_ASSOCIATION:chaA;PROTEIN_CLASS:TC-2.A.19

18. cytosine transport in via proton symport (rxn05527_c0)
   H+ [extracellular space] + Cytosine [extracellular space] <=> H+ [cytosol] + Cytosine [cytosol]
   Genes: smc00922
   Note: PROTEIN_ASSOCIATION:smc00922

19. Thiamine transport in via proton symport (rxn09657_c0)
   H+ [extracellular space] + Thiamin [extracellular space] <=> H+ [cytosol] + Thiamin [cytosol]
   Genes: smc00922
   Note: PROTEIN_ASSOCIATION:smc00922

20. Uracil ion-coupled transport (rxn05197_c0), EC 2.A.40.-.-
   H+ [extracellular space] + Uracil [extracellular space] <=> H+ [cytosol] + Uracil [cytosol]
   Genes: smc00922
   Note: PROTEIN_ASSOCIATION:smc00922;PROTEIN_CLASS:TC-2.A.40

21. cobalt transport in/out via permease (no H+) (rxn10474_c0)
   Co2+ [cytosol] <=> Co2+ [extracellular space]
   Genes: smc00874 or smc00399
   Note: PROTEIN_ASSOCIATION:(corA2 or corA1)

22. Urea transport via facilitate diffusion (rxn05667_c0)
   Urea [extracellular space] <=> Urea [cytosol]
   Genes: unknown gene
   Note: PROTEIN_ASSOCIATION:Unknown

23. allantoin transport in via proton symport (rxn05682_c0)
   H+ [extracellular space] + Allantoin [extracellular space] <=> H+ [cytosol] + Allantoin [cytosol]
   Genes: smc00922
   Note: PROTEIN_ASSOCIATION:smc00922

24. cadminum transport out via antiport (rxn05517_c0)
   H+ [extracellular space] + K+ [extracellular space] + Cd2+ [cytosol] <=> H+ [cytosol] + K+ [cytosol] + Cd2+ [extracellular space]
   Genes: smc04167
   Note: PROTEIN_ASSOCIATION:smc04167

25. Fe3+-ABC transport (rxn05195_c0), EC 3.6.3.30, 7.2.2.e
   ATP [cytosol] + H2O [cytosol] + fe3 [extracellular space] => H+ [cytosol] + ADP [cytosol] + Phosphate [cytosol] + fe3 [cytosol]
   Genes: smc00784 and smc00775 and unknown gene
   Note: PROTEIN_ASSOCIATION:(fbpA and fbpB and Unknown)

26. H2Ot5 (rxn05319_c0)
   H2O [cytosol] => H2O [extracellular space]
   Note: PROTEIN_ASSOCIATION:

27. CO2 transport via diffusion (rxn05467_c0)
   CO2 [extracellular space] <=> CO2 [cytosol]
   Note: PROTEIN_ASSOCIATION:

28. O2 transport via diffusion (rxn05468_c0)
   O2 [extracellular space] <=> O2 [cytosol]
   Note: PROTEIN_ASSOCIATION:

29. transport of 4-hydroxybenzyl alcohol [extraorganism-cytosol](passive) (rxn12376_e0)
   4-Hydroxy-benzylalcohol [cytosol] => 4-Hydroxy-benzylalcohol [extracellular space]
   Note: PROTEIN_ASSOCIATION:

30. 5mta transport irreversible, extracellular (rxn13799_e0)
   5-Methylthioadenosine [cytosol] => 5-Methylthioadenosine [extracellular space]
   Genes: unknown gene
   Note: PROTEIN_ASSOCIATION:Unknown

31. N2 gas transport by diffusion (rxnGFTPcpd00528)
   N2 [extracellular space] <=> N2 [cytosol]
   Note: PROTEIN_ASSOCIATION:

32. cob(I)alamine transport by diffusion (rxnGFTPcpd00635)
   Cbl [extracellular space] <=> Cbl [cytosol]
   Note: PROTEIN_ASSOCIATION:

33. L-ornithine ABC transport (rxn09046), EC 3.6.3.21
   ATP [cytosol] + H2O [cytosol] + Ornithine [extracellular space] => H+ [cytosol] + ADP [cytosol] + Phosphate [cytosol] + Ornithine [cytosol]
   Genes: smc02118 and smc02119 and smc02120 and smc02121
   Note: PROTEIN_ASSOCIATION:(aapJ and aapQ and aapM and aapP)

34. L-methionine transport via diffusion (extracellular to periplasm) (rxn08920)
   L-Methionine [extracellular space] <=> L-Methionine [cytosol]
   Note: PROTEIN_ASSOCIATION:

35. D-mannose transport via PEP:Pyr PTS (periplasm) (rxn08885_c0)
   Phosphoenolpyruvate [cytosol] + D-Mannose [extracellular space] <=> Pyruvate [cytosol] + D-mannose-6-phosphate [cytosol]
   Genes: smc02753
   Note: PROTEIN_ASSOCIATION:smc02753;PROTEIN_CLASS:2.7.1.69

36. ZN2t4 (rxn05315_c0)
   H+ [extracellular space] + K+ [extracellular space] + Zn2+ [cytosol] <=> H+ [cytosol] + K+ [cytosol] + Zn2+ [extracellular space]
   Genes: smc04167
   Note: PROTEIN_ASSOCIATION:smc04167

37. Zinc-ABC transport (rxn05150_c0), EC 3.A.1.15.-, 7.2.2.s
   ATP [cytosol] + H2O [cytosol] + Zn2+ [extracellular space] => H+ [cytosol] + ADP [cytosol] + Phosphate [cytosol] + Zn2+ [cytosol]
   Genes: smc04244 and smc04245 and smc04243
   Note: PROTEIN_ASSOCIATION:(znuC and znuA and znuB);PROTEIN_CLASS:TC-3.A.1.15

38. D-Ribose ABC transport (rxn05160_c0), EC 3.6.3.17
   ATP [cytosol] + H2O [cytosol] + D-Ribose [extracellular space] => H+ [cytosol] + ADP [cytosol] + Phosphate [cytosol] + D-Ribose [cytosol]
   Genes: (smb20316 or smb21345 or smb20349) and (sma1421 or smb20017 or smb20507 or sma1998 or smb20855 or smb21344 or smb20718 or sma0270 or smb20351 or smb20503 or smb20673) and (smb20486 or smb20719 or smc02452 or smb20352 or sma0198 or smc02031 or sma1424 or smc03814 or sma0271 or smb20318 or smb20125 or sma1996 or smb20903 or smb20315 or smb20672 or smb20854 or smc02019 or smb20621 or smb20929 or smb21342)
   Note: PROTEIN_ASSOCIATION:((smb20316 or smb21345 or smb20349) and (sma1421 or smb20017 or araG or sma1998 or smb20855 or smb21344 or smb20718 or sma0270 or smb20351 or smb20503 or smb20673) and (smb20486 or smb20719 or smc02452 or smb20352 or sma0198 or smc02031 or sma1424 or smc03814 or sma0271 or smb20318 or smb20125 or sma1996 or smb20903 or smb20315 or smb20672 or smb20854 or smc02019 or smb20621 or smb20929 or smb21342));PROTEIN_CLASS:3.A.1.2

39. D-ribose transport out via ABC system (rxn05644_c0), EC 3.A.1.2.-
   ATP [cytosol] + H2O [cytosol] + D-Ribose [cytosol] => H+ [cytosol] + ADP [cytosol] + Phosphate [cytosol] + D-Ribose [extracellular space]
   Genes: (smb20316 or smb21345 or smb20349) and (sma1421 or smb20017 or smb20507 or sma1998 or smb20855 or smb21344 or smb20718 or sma0270 or smb20351 or smb20503 or smb20673) and (smb20486 or smb20719 or smc02452 or smb20352 or sma0198 or smc02031 or sma1424 or smc03814 or sma0271 or smb20318 or smb20125 or sma1996 or smb20903 or smb20315 or smb20672 or smb20854 or smc02019 or smb20621 or smb20929 or smb21342)
   Note: PROTEIN_ASSOCIATION:((smb20316 or smb21345 or smb20349) and (sma1421 or smb20017 or araG or sma1998 or smb20855 or smb21344 or smb20718 or sma0270 or smb20351 or smb20503 or smb20673) and (smb20486 or smb20719 or smc02452 or smb20352 or sma0198 or smc02031 or sma1424 or smc03814 or sma0271 or smb20318 or smb20125 or sma1996 or smb20903 or smb20315 or smb20672 or smb20854 or smc02019 or smb20621 or smb20929 or smb21342));PROTEIN_CLASS:3.A.1.2